MCF7_Zielinski_2017_core_trimmed (MathCancer/PhysiCell): Exchange and demand reactions
Organism: Homo sapiens
27 reactions.

Boundary reactions, extracellular space, enters the system: L-Arginine; L-Asparagine; L-Aspartate; D-Glucose; L-Glutamine; L-Glutamate; Glycine; L-Isoleucine; L-Leucine; L-Lysine; O2; Ornithine; L-Phenylalanine; L-Serine; L-Threonine; L-Tryptophan; L-Tyrosine; L-Valine.
Boundary reactions, extracellular space, both ways: Choline; H+; H2O; Ammonium; Phosphate.
Boundary reactions, extracellular space, leaves the system: CO2; L-Lactate.
Boundary reactions, cytosol, enters the system: Guanidinoacetate; Tyr-194 of apo-glycogenin protein (primer for glycogen synthesis).